Path2Models BMID000000141988: Starch and sucrose metabolism
Organism: Variovorax paradoxus (strain EPS)
27 reactions and 33 genes.
The model assigns no subsystems; reactions are grouped by the KEGG pathway of their KEGG reaction, so a group may be only a fragment of its pathway. Arrows are two-way because the pipeline did not curate directions.

reaction | equation | compartment | EC | gene rule | PMID
MNXR35757_i: alpha-D-Glucose 6-phosphate ketol-isomerase | beta-D-fructofuranose 6-phosphate(2-) <-> alpha-D-glucose 6-phosphate(2-) | intracellular | 5.3.1.9 | Varpa_1187 or MetaCyc_GHGJ_1199_MONOMER | -
MNXR34277_i: alpha-D-Glucose 1-phosphate 1,6-phosphomutase | alpha-D-glucose 6-phosphate(2-) <-> alpha-D-glucose 1-phosphate(2-) | intracellular | 5.4.2.10, 5.4.2.2, 5.4.2.5, 5.4.2.6, 5.4.2.8 | Varpa_3215 or MetaCyc_GHGJ_3242_MONOMER or MetaCyc_GHGJ_4340_MONOMER | -
MNXR37123_i: UTP:alpha-D-glucose-1-phosphate uridylyltransferase | H(+) + diphosphate(3-) + UDP-D-glucose(2-) <-> H(+) + UTP (3-) + alpha-D-glucose 1-phosphate(2-) | intracellular | 2.7.7.9 | Varpa_1400 or MetaCyc_GHGJ_1414_MONOMER | -
MNXR33815_i: ATP:alpha-D-glucose-1-phosphate adenylyltransferase | H(+) + ATP + alpha-D-glucose 1-phosphate(2-) <-> diphosphate(3-) + ADP-D-glucose | intracellular | 2.7.7.27 | Varpa_0440 or MetaCyc_GHGJ_446_MONOMER | -
MNXR59368_i: ADP-glucose:1,4-alpha-D-glucan 4-alpha-D-glucosyltransferase | linear maltodextrin + ADP <-> ADP-D-glucose + linear maltodextrin | intracellular | 2.4.1.21 | Varpa_0439 | -
MNXR59322_i: 1,4-alpha-D-Glucan:1,4-alpha-D-glucan 6-alpha-D-(1,4-alpha-D-glucano)-transferase | linear maltodextrin <-> starch | intracellular | 2.4.1.18 | Varpa_0443 or Varpa_3003 | -
MNXR14946_i: 1,4-alpha-D-Glucan glucanohydrolase | starch <-> starch + H2O | intracellular | 3.2.1.1 | Varpa_3005 | -
MNXR59323_i: 1,4-alpha-D-Glucan:orthophosphate alpha-D-glucosyltransferase | linear maltodextrin + alpha-D-glucose 1-phosphate(2-) <-> starch + phosphate | intracellular | 2.4.1.1 | Varpa_0438 | -
MNXR61295_i: R09995 | alpha,alpha-trehalose <-> starch | intracellular | - | Varpa_0441 or Varpa_3007 or Varpa_3008 | -
MNXR61294_i: alpha-maltose 1-phosphate:(1->4)-alpha-D-glucan 4-alpha-D-maltosyltransferase | linear maltodextrin + phosphate <-> alpha-maltose 1-phosphate + linear maltodextrin | intracellular | 2.4.99.16 | Varpa_3004 | -
MNXR59801_i: 1,4-alpha-D-Glucan:1,4-alpha-D-glucan 4-alpha-D-glycosyltransferase | maltose <-> D-glucopyranose + linear maltodextrin | intracellular | 2.4.1.25 | Varpa_0444 | -
MNXR8749_i: ADP-glucose: D-glucose 1-alpha-D-glucosyltransferase | H(+) + alpha,alpha-trehalose + ADP <-> D-glucopyranose + ADP-D-glucose | intracellular | 2.4.1.245 | MetaCyc_GHGJ_3032_MONOMER | -
MNXR14890_i: ATP:alpha-D-glucose 6-phosphotransferase | H(+) + alpha-D-glucose 6-phosphate(2-) + ADP <-> ATP + alpha-D-glucose | intracellular | 2.7.1.1, 2.7.1.2 | Varpa_1046 | -
MNXR11052_i: sucrose alpha-glucohydrolase | sucrose + H2O <-> beta-D-fructofuranose + alpha-D-glucose | intracellular | 3.2.1.20, 3.2.1.21, 3.2.1.22, 3.2.1.26, 3.2.1.48 | Varpa_0444 | -
MNXR59493_i: D-Glucoside glucohydrolase | H2O + D-glucoside <-> a primary alcohol + alpha-D-glucose | intracellular | 3.2.1.21 | Varpa_3557 | -
MNXR14508_i: maltose glucohydrolase | maltose + H2O <-> 2 alpha-D-glucose | intracellular | 3.2.1.20 | Varpa_0444 | -
MNXR14892_i: alpha-D-Glucose 6-phosphate phosphohydrolase | H2O + alpha-D-glucose 6-phosphate(2-) <-> phosphate + alpha-D-glucose | intracellular | 3.1.3.9 | Varpa_1046 | -
MNXR35952_i: ATP:D-fructose 6-phosphotransferase | H(+) + ADP + beta-D-fructofuranose 6-phosphate(2-) <-> beta-D-fructofuranose + ATP | intracellular | 2.7.1.1, 2.7.1.4 | Varpa_1198 | -
MNXR59394_i: UDPglucose:D-glucose-6-phosphate 1-alpha-D-glucosyltransferase | H(+) + UDP + alpha,alpha-trehalose 6-phosphate(2-) <-> alpha-D-glucose 6-phosphate(2-) + UDP-D-glucose(2-) | intracellular | 2.4.1.15 | Varpa_1051 or MetaCyc_GHGJ_1063_MONOMER | -
MNXR24865_i: UDP-glucose:NAD+ 6-oxidoreductase | H2O + UDP-D-glucose(2-) + 2 NAD(+) <-> 3 H(+) + 2 NADH(2-) + UDP-alpha-D-glucuronate(3-) | intracellular | 1.1.1.22 | Varpa_3050 or Varpa_5657 or MetaCyc_GHGJ_3077_MONOMER or MetaCyc_GHGJ_5721_MONOMER | -
MNXR59419_i: UDP-glucose:glycogen 4-alpha-D-glucosyltransferase | UDP + Cellulose <-> UDP-D-glucose(2-) + Cellulose | intracellular | 2.4.1.12 | Varpa_3208 | -
MNXR35780_i: 1,4-beta-D-Glucan glucohydrolase | H2O + Cellulose <-> beta-D-glucose + Cellulose | intracellular | 3.2.1.21 | Varpa_3557 | -
MNXR14507_i: cellobiose glucohydrolase | H2O + cellobiose <-> 2 beta-D-glucose | intracellular | 3.2.1.21 | Varpa_3557 | -
MNXR35779_i: 1,4-(1,3;1,4)-beta-D-Glucan 4-glucanohydrolase | H2O + Cellulose <-> cellobiose + Cellulose | intracellular | 3.2.1.4, 3.2.1.91 | Varpa_3210 | -
MNXR5121_i: Trehalose-6-phosphate phosphohydrolase | H2O + alpha,alpha-trehalose 6-phosphate(2-) <-> alpha,alpha-trehalose + phosphate | intracellular | 3.1.3.12 | Varpa_1053 or MetaCyc_GHGJ_1065_MONOMER | -
MNXR3648_i: Maltose alpha-D-glucosylmutase | alpha,alpha-trehalose <-> maltose | intracellular | 5.4.99.16, 5.4.99.6 | Varpa_3005 | -
MNXR6562_i: beta-D-Glucose 1-phosphate 1,6-phosphomutase | beta-D-glucose 1-phosphate(2-) <-> beta-D-glucose 6-phosphate(2-) | intracellular | 5.4.2.6 | - | -